Nucleotide interconversion in Bacteroides fragilis NCTC 9343
Subsystem of AGORA2 Bacteroides fragilis NCTC 9343, a genome-scale metabolic model of Bacteroides fragilis NCTC 9343, version 2.01. It holds 66 reactions and 36 genes.

1. 2,3-Cyclic UMP 3-nucleotidohydrolase, EC 3.1.4.16
   2,3-cyclic UMP(1-) + H2O -> 3-UMP(2-) + H+  (cytosol)
   Genes: 6666666.58860.peg.3563 or 6666666.58860.peg.2916 or 6666666.58860.peg.1890
   MetaNetX MNXR34

2. 2,3-Cyclic CMP 3-nucleotidohydrolase, EC 3.1.4.16
   2,3-Cyclic CMP + H2O -> 3-cmp + H+  (cytosol)
   Genes: 6666666.58860.peg.3563 or 6666666.58860.peg.2916 or 6666666.58860.peg.1890
   MetaNetX MNXR35

3. 2,3-Cyclic AMP 3-nucleotidohydrolase, EC 3.1.4.16
   2,3-Cyclic AMP + H2O -> 3-AMP(2-) + H+  (cytosol)
   Genes: 6666666.58860.peg.3563 or 6666666.58860.peg.2916 or 6666666.58860.peg.1890
   MetaNetX MNXR36

4. 2,3-Cyclic GMP 3-nucleotidohydrolase, EC 3.1.4.16
   2,3-Cyclic GMP + H2O -> 3-GMP + H+  (cytosol)
   Genes: 6666666.58860.peg.3563 or 6666666.58860.peg.2916 or 6666666.58860.peg.1890
   MetaNetX MNXR37

5. Adenylate Kinase, EC 2.7.4.3
   AMP + ATP <-> 2 ADP  (cytosol)
   Genes: 272559.17.1017_17.peg
   Rhea 12976; KEGG R00127; MetaNetX MNXR95450

6. adenylate kinase (Inorganic triphosphate), EC 2.7.4.3
   AMP + triphosphate(5-) <-> ADP + Diphosphate  (cytosol)
   Genes: 6666666.58860.peg.1040
   MetaNetX MNXR480

7. Adentylate Kinase (GTP), EC 2.7.4.10, 2.7.4.4
   AMP + GTP <-> ADP + GDP  (cytosol)
   Genes: 272559.17.1017_17.peg
   MetaNetX MNXR95452

8. ADPribose Diphosphatase, EC 3.6.1.13
   ADPribose + H2O -> AMP + 2 H+ + alpha-D-Ribose 5-phosphate  (cytosol)
   Genes: 6666666.58860.peg.4304
   MetaNetX MNXR95480

9. Adenylyl-Selenate Kinase, EC 2.7.1.25
   Adenylylselenate + ATP -> 3-Phosphoadenylylselenate + ADP + H+  (cytosol)
   Genes: 6666666.58860.peg.1668
   MetaNetX MNXR68294

10. Adenylosuccinate Synthase, EC 6.3.4.4
   L-aspartate + GTP + IMP -> N6-(1,2-Dicarboxyethyl)-AMP + GDP + 2 H+ + phosphate  (cytosol)
   Genes: 272559.17.3295.peg
   Rhea 15756; KEGG R01135; MetaNetX MNXR95495

11. AMP nucleosidase, EC 3.2.2.4
   AMP + H2O -> Adenine + alpha-D-Ribose 5-phosphate  (cytosol)
   Genes: 6666666.58860.peg.2546
   MetaNetX MNXR68363

12. Purine-Nucleoside Phosphorylase (Adenosine), EC 2.4.2.1
   Adenosine + phosphate <-> Adenine + alpha-D-Ribose 1-phosphate  (cytosol)
   Genes: 6666666.58860.peg.1140 or 6666666.58860.peg.3419
   Rhea 27645; KEGG R01561; MetaNetX MNXR103343

13. Purine-Nucleoside Phosphorylase (Xanthosine), EC 2.4.2.-, 2.4.2.1
   phosphate + xanthosine <-> alpha-D-Ribose 1-phosphate + Xanthine  (cytosol)
   Genes: 6666666.58860.peg.1140 or 6666666.58860.peg.3419
   Rhea 27641; KEGG R02297; MetaNetX MNXR103349

14. 3, 5-Bisphosphate Nucleotidase, EC 3.1.3.7, 3.1.3.97
   H2O + adenosine 3,5-bismonophosphate(4-) -> AMP + phosphate  (cytosol)
   Genes: 6666666.58860.peg.1666
   Rhea 10043; KEGG R00188; MetaNetX MNXR96321

15. ATPcytidine 5-Phosphotransferase, EC 2.7.1.213, 2.7.1.48
   ATP + Cytidine -> ADP + CMP + H+  (cytosol)
   Genes: 6666666.58860.peg.3148 or 6666666.58860.peg.4366
   Rhea 24677; KEGG R00513; MetaNetX MNXR97041

16. cytidine kinase (GTP), EC 2.7.1.213, 2.7.1.48
   Cytidine + GTP -> CMP + GDP + H+  (cytosol)
   Genes: 6666666.58860.peg.3148 or 6666666.58860.peg.4366
   Rhea 28165; KEGG R00517; MetaNetX MNXR97042

17. Cytidylate Kinase (CMP), EC 2.7.4.14, 2.7.4.25
   ATP + CMP <-> ADP + CDP  (cytosol)
   Genes: 6666666.58860.peg.3763 or 6666666.58860.peg.3705
   Rhea 11603; KEGG R00512; MetaNetX MNXR97047

18. adenylate kinase (CTP)
   AMP + CTP <-> ADP + CDP  (cytosol)
   Genes: 272559.17.1017_17.peg

19. Nucleoside-Diphosphate Kinase (ATP:CDP), EC 2.7.4.6
   ATP + CDP <-> ADP + CTP  (cytosol)
   Genes: 6666666.58860.peg.3915
   Rhea 25240; KEGG R00570; MetaNetX MNXR101936

20. ribonucleoside-triphosphate reductase (CTP), EC 1.17.4.2
   CTP + Reduced thioredoxin -> dCTP + H2O + Oxidized thioredoxin  (cytosol)
   Genes: 6666666.58860.peg.3650
   KEGG R02022; MetaNetX MNXR104076

21. adenylate kinase (dCTP)
   AMP + dCTP <-> ADP + dCDP  (cytosol)
   Genes: 272559.17.1017_17.peg

22. Cytidylate Kinase (dCMP), EC 2.7.4.13, 2.7.4.14, 2.7.4.25
   ATP + dCMP <-> ADP + dCDP  (cytosol)
   Genes: 6666666.58860.peg.3763 or 6666666.58860.peg.3705
   Rhea 25097; KEGG R01665; MetaNetX MNXR97053

23. Nucleoside-Diphosphate Kinase (ATP:dCDP), EC 2.7.4.6
   ATP + dCDP <-> ADP + dCTP  (cytosol)
   Genes: 6666666.58860.peg.3915
   Rhea 27681; KEGG R02326; MetaNetX MNXR101939

24. Ribonucleoside-Diphosphate Reductase (CDP), EC 1.17.4.1
   CDP + Reduced thioredoxin -> dCDP + H2O + Oxidized thioredoxin  (cytosol)
   Genes: 6666666.58860.peg.2800 or 6666666.58860.peg.2799
   KEGG R02024; MetaNetX MNXR104064

25. Deoxyguanylate Kinase (dGMP:ATP), EC 2.7.4.12, 2.7.4.13, 2.7.4.8
   ATP + dGMP <-> ADP + dGDP  (cytosol)
   Genes: 6666666.58860.peg.3665
   Rhea 12700; KEGG R02090; MetaNetX MNXR97320

26. adenylate kinase (dGTP)
   AMP + dGTP <-> ADP + dGDP  (cytosol)
   Genes: 272559.17.1017_17.peg

27. Nucleoside-Diphosphate Kinase (ATP:dGDP), EC 2.7.4.6
   ATP + dGDP <-> ADP + dGTP  (cytosol)
   Genes: 6666666.58860.peg.3915
   Rhea 27693; KEGG R01857; MetaNetX MNXR96118

28. Deoxyuridine Kinase (ATP:Deoxyuridine), EC 2.7.1.145, 2.7.1.21
   ATP + Deoxyuridine -> ADP + dUMP + H+  (cytosol)
   Genes: 6666666.58860.peg.588
   Rhea 28209; KEGG R02099; MetaNetX MNXR97817

29. Thymidylate Synthase, EC 2.1.1.45
   dUMP + 5,10-Methylenetetrahydrofolate -> 7,8-Dihydrofolate + dTMP  (cytosol)
   Genes: 272559.17.3597_20.peg
   KEGG R02101; MetaNetX MNXR104889

30. DTMP Kinase, EC 2.7.4.12, 2.7.4.13, 2.7.4.9
   ATP + dTMP -> ADP + dTDP  (cytosol)
   Rhea 13520; KEGG R02094; MetaNetX MNXR97804

31. adenylate kinase (dTTP)
   AMP + dTTP <-> ADP + dTDP  (cytosol)
   Genes: 272559.17.1017_17.peg

32. Nucleoside-Diphosphate Kinase (ATP:dTDP), EC 2.7.4.6
   ATP + dTDP <-> ADP + dTTP  (cytosol)
   Genes: 6666666.58860.peg.3915
   Rhea 27685; KEGG R02093; MetaNetX MNXR101937

33. ATP:dUMP Phosphotransferase, EC 3.2.1.18
   ATP + dUMP <-> ADP + dUDP  (cytosol)
   Genes: 6666666.58860.peg.631
   MetaNetX MNXR70065

34. adenylate kinase (dUTP)
   AMP + dUTP <-> ADP + dUDP  (cytosol)
   Genes: 272559.17.1017_17.peg

35. Nucleoside-Diphosphate Kinase (ATP:dUDP), EC 2.7.4.6
   ATP + dUDP <-> ADP + dUTP  (cytosol)
   Genes: 6666666.58860.peg.3915
   Rhea 28585; KEGG R02331; MetaNetX MNXR101938

36. Deoxyuridine Phosphorylase, EC 2.4.2.1, 2.4.2.2, 2.4.2.3, 2.4.2.4
   Deoxyuridine + phosphate <-> 2-Deoxy-D-ribose 1-phosphate + uracil  (cytosol)
   Genes: 6666666.58860.peg.1140 or 6666666.58860.peg.3419
   Rhea 22827; KEGG R02484; MetaNetX MNXR97818

37. IMP Dehydrogenase, EC 1.1.1.205
   H2O + IMP + NAD+ -> H+ + NADH + Xanthosine 5-phosphate  (cytosol)
   Genes: 272559.17.876_19.peg
   Rhea 11711; KEGG R01130; MetaNetX MNXR100830

38. GMP Synthase, EC 6.3.5.2
   ATP + L-glutamine + H2O + Xanthosine 5-phosphate -> AMP + L-glutamate + GMP + 2 H+ + Diphosphate  (cytosol)
   Genes: 272559.17.3406_17.peg or 272559.17.3978_17.peg
   Rhea 11683; KEGG R01231; MetaNetX MNXR100384

39. Guanylate Kinase (GMP:ATP), EC 2.7.4.8
   ATP + GMP <-> ADP + GDP  (cytosol)
   Genes: 6666666.58860.peg.3665
   Rhea 20783; KEGG R00332; MetaNetX MNXR100144

40. guanylate kinase (GMPdATP), EC 2.7.4.8
   dATP + GMP <-> dADP + GDP  (cytosol)
   Genes: 6666666.58860.peg.3665
   MetaNetX MNXR69139

41. adenylate kinase (dATP)
   AMP + dATP <-> ADP + dADP  (cytosol)
   Genes: 272559.17.1017_17.peg

42. Nucleoside-Diphosphate Kinase (ATP:dADP), EC 2.7.4.6
   ATP + dADP <-> ADP + dATP  (cytosol)
   Genes: 6666666.58860.peg.3915
   Rhea 27677; KEGG R01137; MetaNetX MNXR101940

43. ATP:AMP Phosphotransferase Ec:2.7.4.11
   ATP + dAMP(2-) <-> ADP + dADP  (cytosol)
   Genes: 6666666.58860.peg.1040
   MetaNetX MNXR68634

44. 5-Nucleotidase (GMP), EC 3.1.3.5
   GMP + H2O -> Guanosine + phosphate  (cytosol)
   Genes: 6666666.58860.peg.514 or 6666666.58860.peg.2916 or 6666666.58860.peg.1890 or 6666666.58860.peg.515
   Rhea 27717; KEGG R01227; MetaNetX MNXR100381

45. 5-Nucleotidase (XMP), EC 3.1.3.5
   H2O + Xanthosine 5-phosphate -> phosphate + xanthosine  (cytosol)
   Genes: 6666666.58860.peg.514 or 6666666.58860.peg.2916 or 6666666.58860.peg.1890 or 6666666.58860.peg.515
   Rhea 28533; KEGG R02719; MetaNetX MNXR102029

46. Nucleoside-Diphosphate Kinase (ATP:GDP), EC 2.7.4.6
   ATP + GDP <-> ADP + GTP  (cytosol)
   Genes: 6666666.58860.peg.3915
   Rhea 27689; KEGG R00330; MetaNetX MNXR96119

47. Nucleoside-Diphosphate Kinase (ATP:UDP), EC 2.7.4.6
   ATP + UDP <-> ADP + UTP  (cytosol)
   Genes: 272559.17.3816_16.peg
   Rhea 25101; KEGG R00156; MetaNetX MNXR101935

48. CTP Synthase (NH3), EC 6.3.4.2
   ATP + Ammonium + UTP -> ADP + CTP + 2 H+ + phosphate  (cytosol)
   Genes: 6666666.58860.peg.2704
   Rhea 16600; KEGG R00571; MetaNetX MNXR96944

49. UTPcytidine 5-phosphotransferase, EC 2.7.1.48
   Cytidine + UTP -> CMP + H+ + UDP  (cytosol)
   Genes: 6666666.58860.peg.3148 or 6666666.58860.peg.4366
   MetaNetX MNXR73672

50. ribonucleoside-triphosphate reductase (UTP), EC 1.17.4.2
   Reduced thioredoxin + UTP -> dUTP + H2O + Oxidized thioredoxin  (cytosol)
   Genes: 6666666.58860.peg.3650
   KEGG R02023; MetaNetX MNXR104079

51. Uridine triphosphate:AMP phosphotransferase, EC 2.7.4.10
   AMP + UTP <-> ADP + UDP  (cytosol)
   Genes: 272559.17.1017_17.peg
   MetaNetX MNXR73615

52. 5-Nucleotidase (dAMP), EC 3.1.3.5, 3.1.3.89
   dAMP(2-) + H2O -> 2-deoxyadenosine + phosphate  (cytosol)
   Genes: 6666666.58860.peg.514 or 6666666.58860.peg.2916 or 6666666.58860.peg.1890 or 6666666.58860.peg.515
   Rhea 29374; KEGG R02088; MetaNetX MNXR102036

53. 5-Nucleotidase (AMP), EC 3.1.3.5
   AMP + H2O -> Adenosine + phosphate  (cytosol)
   Genes: 6666666.58860.peg.514 or 6666666.58860.peg.2916 or 6666666.58860.peg.1890 or 6666666.58860.peg.515
   Rhea 29378; KEGG R00183; MetaNetX MNXR102037

54. 5-Nucleotidase (dGMP), EC 3.1.3.5, 3.1.3.89
   dGMP + H2O -> Deoxyguanosine + phosphate  (cytosol)
   Genes: 6666666.58860.peg.514 or 6666666.58860.peg.2916 or 6666666.58860.peg.1890 or 6666666.58860.peg.515
   Rhea 29382; KEGG R01968; MetaNetX MNXR102038

55. guanosine-3,5-bis(diphosphate) 3-diphosphatase, EC 3.1.7.2
   H2O + Guanosine 3,5-bis(diphosphate) -> GDP + Diphosphate  (cytosol)
   Genes: 6666666.58860.peg.697
   MetaNetX MNXR69771

56. Ribonucleoside-Diphosphate Reductase (ADP), EC 1.17.4.1
   ADP + Reduced thioredoxin -> dADP + H2O + Oxidized thioredoxin  (cytosol)
   Genes: 6666666.58860.peg.2800 or 6666666.58860.peg.2799
   KEGG R02017; MetaNetX MNXR104060

57. Ribonucleoside-Diphosphate Reductase (GDP), EC 1.17.4.1
   GDP + Reduced thioredoxin -> dGDP + H2O + Oxidized thioredoxin  (cytosol)
   Genes: 6666666.58860.peg.2800 or 6666666.58860.peg.2799
   KEGG R02019; MetaNetX MNXR104062

58. Ribonucleoside-Diphosphate Reductase (UDP), EC 1.17.4.1
   Reduced thioredoxin + UDP -> dUDP + H2O + Oxidized thioredoxin  (cytosol)
   Genes: 6666666.58860.peg.2800 or 6666666.58860.peg.2799
   KEGG R02018; MetaNetX MNXR104066

59. ribonucleoside-triphosphate reductase (ATP), EC 1.17.4.2
   ATP + Reduced thioredoxin -> dATP + H2O + Oxidized thioredoxin  (cytosol)
   Genes: 6666666.58860.peg.3650
   KEGG R02014; MetaNetX MNXR104070

60. ribonucleoside-triphosphate reductase (GTP), EC 1.17.4.2
   GTP + Reduced thioredoxin -> dGTP + H2O + Oxidized thioredoxin  (cytosol)
   Genes: 6666666.58860.peg.3650
   KEGG R02020; MetaNetX MNXR104073

61. Sulfate Adenylyltransferase, EC 2.7.7.4
   ATP + H+ + sulfate -> 5-adenylyl sulfate(2-) + Diphosphate  (cytosol)
   Genes: 272559.17.1635_10.peg or 272559.17.1636_9.peg
   KEGG R00529; MetaNetX MNXR104240

62. Adenylyl-Sulfate Kinase, EC 2.7.1.25
   5-adenylyl sulfate(2-) + ATP -> ADP + H+ + Phosphoadenosine phosphosulfate  (cytosol)
   Genes: 272559.17.1634.peg
   Rhea 24155; KEGG R00509; MetaNetX MNXR95159

63. Thymidine Kinase (ATP:Thymidine), EC 2.7.1.145, 2.7.1.21
   ATP + Thymidine -> ADP + dTMP + H+  (cytosol)
   Genes: 6666666.58860.peg.588
   KEGG R01567; MetaNetX MNXR104885

64. UMP Kinase, EC 2.7.4.14, 2.7.4.22, 2.7.4.4
   ATP + UMP <-> ADP + UDP  (cytosol)
   Genes: 272559.17.peg.615
   KEGG R00158; MetaNetX MNXR105118

65. ITPcytidine 5-phosphotransferase, EC 2.7.4.14
   Cytidine + ITP(3-) -> CMP + H+ + IDP(3-)  (cytosol)
   Genes: 6666666.58860.peg.3763 or 6666666.58860.peg.3705
   MetaNetX MNXR73711

66. Nucleoside-Diphosphate Kinase (ATP:IDP), EC 2.7.4.6
   ATP + IDP(3-) <-> ADP + ITP(3-)  (cytosol)
   Genes: 6666666.58860.peg.3915
   Rhea 30350; KEGG R00722; MetaNetX MNXR101941